# Purine metabolism - Pontibacillus sp. ALD_SL1
KEGG pathway pona00230
Organism: Pontibacillus sp. ALD_SL1 (Prokaryotes > Bacteria > Bacilli > Pontibacillus)
Derived from the reference map by orthology, which does not show that the pathway is active here.
Only part of this genome's gene assignments is listed here.
Class: Metabolism > Nucleotide metabolism

## Guanine ribonucleotide biosynthesis, IMP => GDP,GTP (module M00050, complete in this genome)
(1) IMP => Xanthosine 5'-phosphate. IMP + NAD+ + H2O <=> Xanthosine 5'-phosphate + NADH + H+ (R01130, EC 1.1.1.205). Catalysed by IMP dehydrogenase: guaB (IMZ31_00050).
(2) Xanthosine 5'-phosphate => GMP. ATP + Xanthosine 5'-phosphate + Ammonia <=> AMP + Diphosphate + GMP (R01230, EC 6.3.5.2). Catalysed by GMP synthase (glutamine-hydrolysing): guaA (IMZ31_01800). Alternatively: ATP + Xanthosine 5'-phosphate + L-Glutamine + H2O <=> AMP + Diphosphate + GMP + L-Glutamate (R01231, EC 6.3.5.2). Catalysed by GMP synthase (glutamine-hydrolysing): guaA.
(3) GMP <=> GDP. ATP + GMP <=> ADP + GDP (R00332, EC 2.7.4.8). Catalysed by guanylate kinase: gmk (IMZ31_08250).
(4) GDP <=> GTP. ATP + GDP <=> ADP + GTP (R00330, EC 2.7.4.6). Catalysed by nucleoside-diphosphate kinase: ndk (IMZ31_10100).

## Adenine ribonucleotide biosynthesis, IMP => ADP,ATP (module M00049, complete in this genome)
(1) IMP => N6-(1,2-Dicarboxyethyl)-AMP. Reaction R01135.
(2) N6-(1,2-Dicarboxyethyl)-AMP => AMP. N6-(1,2-Dicarboxyethyl)-AMP <=> Fumarate + AMP (R01083, EC 4.3.2.2). Catalysed by adenylosuccinate lyase: purB (IMZ31_01850).
(3) AMP <=> ADP. Reaction R00127 or R00333.
(4) ADP <=> ATP. ATP + NDP <=> ADP + Nucleoside triphosphate (R00331, EC 2.7.4.6). Catalysed by nucleoside-diphosphate kinase: ndk.

## Further reactions
- 5'-Phosphoribosyl-N-formylglycinamide => 2-(Formamido)-N1-(5'-phosphoribosyl)acetamidine. ATP + 5'-Phosphoribosyl-N-formylglycinamide + L-Glutamine + H2O <=> ADP + Orthophosphate + 2-(Formamido)-N1-(5'-phosphoribosyl)acetamidine + L-Glutamate (R04463, EC 6.3.5.3). Catalysed by phosphoribosylformylglycinamidine synthase subunit PurS: purS (IMZ31_01875); phosphoribosylformylglycinamidine synthase subunit PurQ / glutaminase: purQ (IMZ31_01880); phosphoribosylformylglycinamidine synthase subunit PurL: purL (IMZ31_01885).
- 5-Carboxyamino-1-(5-phospho-D-ribosyl)imidazole <=> 1-(5-Phospho-D-ribosyl)-5-amino-4-imidazolecarboxylate (R07405, EC 5.4.99.18). Catalysed by 5-(carboxyamino)imidazole ribonucleotide mutase: purE (IMZ31_01860).
- 1-(5'-Phosphoribosyl)-5-amino-4-(N-succinocarboxamide)-imidazole <=> 1-(5'-Phosphoribosyl)-5-amino-4-imidazolecarboxamide. 1-(5'-Phosphoribosyl)-5-amino-4-(N-succinocarboxamide)-imidazole <=> Fumarate + 1-(5'-Phosphoribosyl)-5-amino-4-imidazolecarboxamide (R04559, EC 4.3.2.2). Catalysed by adenylosuccinate lyase: purB.
- 1-(5'-Phosphoribosyl)-5-amino-4-imidazolecarboxamide => 1-(5'-Phosphoribosyl)-5-formamido-4-imidazolecarboxamide. 10-Formyltetrahydrofolate + 1-(5'-Phosphoribosyl)-5-amino-4-imidazolecarboxamide <=> Tetrahydrofolate + 1-(5'-Phosphoribosyl)-5-formamido-4-imidazolecarboxamide (R04560, EC 2.1.2.3). Catalysed by phosphoribosylaminoimidazolecarboxamide formyltransferase / IMP cyclohydrolase: purH (IMZ31_01905).
- 1-(5'-Phosphoribosyl)-5-formamido-4-imidazolecarboxamide <=> IMP. IMP + H2O <=> 1-(5'-Phosphoribosyl)-5-formamido-4-imidazolecarboxamide (R01127, EC 3.5.4.10). Catalysed by phosphoribosylaminoimidazolecarboxamide formyltransferase / IMP cyclohydrolase: purH.
- Adenosine => Inosine. Adenosine + H2O <=> Inosine + Ammonia (R01560, EC 3.5.4.4). Catalysed by purine-nucleoside/S-methyl-5'-thioadenosine phosphorylase / adenosine deaminase: pgeF (IMZ31_08125).
- Inosine <=> Hypoxanthine. Inosine + Orthophosphate <=> Hypoxanthine + alpha-D-Ribose 1-phosphate (R01863, EC 2.4.2.1). Catalysed by purine-nucleoside phosphorylase: deoD (IMZ31_15180); purine-nucleoside/S-methyl-5'-thioadenosine phosphorylase / adenosine deaminase: pgeF.
- Guanosine <=> Guanine. Guanosine + Orthophosphate <=> Guanine + alpha-D-Ribose 1-phosphate (R02147, EC 2.4.2.1). Catalysed by purine-nucleoside phosphorylase: deoD; purine-nucleoside/S-methyl-5'-thioadenosine phosphorylase / adenosine deaminase: pgeF.
- 1-(5'-Phosphoribosyl)-5-amino-4-imidazolecarboxamide <=> 5-Amino-4-imidazolecarboxyamide. 1-(5'-Phosphoribosyl)-5-amino-4-imidazolecarboxamide + Diphosphate <=> 5-Amino-4-imidazolecarboxyamide + 5-Phospho-alpha-D-ribose 1-diphosphate (R04378, EC 2.4.2.7). Catalysed by adenine phosphoribosyltransferase: IMZ31_13395.
- Adenine => Hypoxanthine. Adenine + H2O <=> Hypoxanthine + Ammonia (R01244, EC 3.5.4.2). Catalysed by adenine deaminase: IMZ31_01920.
- Hypoxanthine => IMP. IMP + Diphosphate <=> Hypoxanthine + 5-Phospho-alpha-D-ribose 1-diphosphate (R01132, EC 2.4.2.8). Catalysed by hypoxanthine phosphoribosyltransferase: hpt (IMZ31_00445).
- Adenine <=> Deoxyadenosine. Deoxyadenosine + Orthophosphate <=> Adenine + 2-Deoxy-D-ribose 1-phosphate (R02557, EC 2.4.2.1). Catalysed by purine-nucleoside phosphorylase: deoD.
- dADP <=> dATP. ATP + dADP <=> ADP + dATP (R01137, EC 2.7.4.6). Catalysed by nucleoside-diphosphate kinase: ndk.
- Deoxyinosine <=> Hypoxanthine. Deoxyinosine + Orthophosphate <=> Hypoxanthine + 2-Deoxy-D-ribose 1-phosphate (R02748, EC 2.4.2.1). Catalysed by purine-nucleoside phosphorylase: deoD.
- AMP <=> Adenine. AMP + Diphosphate <=> Adenine + 5-Phospho-alpha-D-ribose 1-diphosphate (R00190, EC 2.4.2.7). Catalysed by adenine phosphoribosyltransferase: IMZ31_13395.
- Adenosine <=> Adenine. Adenosine + Orthophosphate <=> Adenine + alpha-D-Ribose 1-phosphate (R01561, EC 2.4.2.1). Catalysed by purine-nucleoside phosphorylase: deoD; purine-nucleoside/S-methyl-5'-thioadenosine phosphorylase / adenosine deaminase: pgeF.
- Xanthine => Xanthosine 5'-phosphate. Xanthosine 5'-phosphate + Diphosphate <=> Xanthine + 5-Phospho-alpha-D-ribose 1-diphosphate (R02142, EC 2.4.2.8). Catalysed by hypoxanthine phosphoribosyltransferase: hpt.
- Xanthosine <=> Xanthine. Xanthosine + Orthophosphate <=> Xanthine + alpha-D-Ribose 1-phosphate (R02297, EC 2.4.2.1). Catalysed by purine-nucleoside phosphorylase: deoD.
- GMP => IMP. IMP + Ammonia + NADP+ <=> GMP + NADPH + H+ (R01134, EC 1.7.1.7). Catalysed by GMP reductase: guaC (IMZ31_06005).
- Guanine => GMP. GMP + Diphosphate <=> Guanine + 5-Phospho-alpha-D-ribose 1-diphosphate (R01229, EC 2.4.2.8). Catalysed by hypoxanthine phosphoribosyltransferase: hpt.
- dGDP <=> dGTP. ATP + dGDP <=> ADP + dGTP (R01857, EC 2.7.4.6). Catalysed by nucleoside-diphosphate kinase: ndk.
- dGMP <=> dGDP. ATP + dGMP <=> ADP + dGDP (R02090, EC 2.7.4.8). Catalysed by guanylate kinase: gmk.
- N6-Succino-2-amino-2'-deoxyadenylate => dZMP. N6-Succino-2-amino-2'-deoxyadenylate <=> dZMP + Fumarate (R12851, EC 4.3.2.2). Catalysed by adenylosuccinate lyase: purB.
- dZMP => dZDP. dZMP + ATP <=> dZDP + ADP (R12852, EC 2.7.4.8). Catalysed by guanylate kinase: gmk.
- dZDP => dZTP. dZDP + ATP <=> dZTP + ADP (R12853, EC 2.7.4.6). Catalysed by nucleoside-diphosphate kinase: ndk.
- Deoxyguanosine <=> Guanine. Deoxyguanosine + Orthophosphate <=> Guanine + 2-Deoxy-D-ribose 1-phosphate (R01969, EC 2.4.2.1). Catalysed by purine-nucleoside phosphorylase: deoD.
- IDP <=> ITP. ATP + IDP <=> ADP + ITP (R00722, EC 2.7.4.6). Catalysed by nucleoside-diphosphate kinase: ndk.
- alpha-D-Ribose 1-phosphate <=> D-Ribose 5-phosphate (R01057, EC 5.4.2.7). Catalysed by phosphopentomutase: deoB (IMZ31_10490).
- dIDP <=> dITP. ATP + dIDP <=> ADP + dITP (R03530, EC 2.7.4.6). Catalysed by nucleoside-diphosphate kinase: ndk.

## Modules complete in this genome
- De novo purine biosynthesis, PRPP + glutamine => IMP (M00048)
- Adenine ribonucleotide biosynthesis, IMP => ADP,ATP (M00049)
- Guanine ribonucleotide biosynthesis, IMP => GDP,GTP (M00050)
